Ubiquinone and other terpenoid-quinone biosynthesis in an organism or community that the file does not name
Subsystem of 2015_02_16_model (marichards/methanococcus), a genome-scale metabolic model of an organism or community that the file does not name. It holds 14 reactions and 8 genes.
The model file names no subsystems; reactions are grouped by the subsystem or pathway that their identifiers have in BiGG, VMH, KEGG or MetaCyc, so a group may be only a fragment of its pathway.

- 2-Oxoglutarate + L-Tyrosine <-> L-Glutamate + p-hydroxyphenylpyruvate in the cytosol. L-Tyrosine:2-oxoglutarate aminotransferase (EC 2.6.1.1, 2.6.1.9, 2.6.1.5, 2.6.1.57), encoded by mmp1072 or (mmp1216 and mmp1527).
- Chorismate -> Pyruvate + 4-Hydroxybenzoate in the cytosol. chorismate pyruvate-lyase (4-hydroxybenzoate-forming) (EC 4.1.3.40), encoded by mmp0543.
- 4-Hydroxybenzoate + Farnesylfarnesylgeraniol -> PPi + 3-Octaprenyl-4-hydroxybenzoate in the cytosol. Hydroxybenzoate octaprenyltransferase (EC 2.5.1.-), no gene assigned.
- H + 3-Octaprenyl-4-hydroxybenzoate -> CO2 + 2-Octaprenylphenol in the cytosol. Octaprenyl-hydroxybenzoate decarboxylase (EC 4.1.1.-), encoded by mmp1288 and mmp1552.
- H2O + Succinylbenzoate <-> SHCHC in the cytosol. O-succinylbenzoate-CoA synthase (EC 4.2.1.-, 4.2.1.113), no gene assigned.
- S-Adenosyl-L-methionine + 2-Octaprenyl-6-methoxy-1_4-benzoquinone -> H + S-Adenosyl-homocysteine + 2-Octaprenyl-3-methyl-6-methoxy-1_4-benzoquinone in the cytosol. rxn03397_c0 (EC 2.1.1.-), encoded by mmp0497.
- NADPH + O2 + 2-Octaprenyl-3-methyl-6-methoxy-1_4-benzoquinone -> H2O + NADP + 2-Octaprenyl-3-methyl-5-hydroxy-6-methoxy-1_4-benzoquinone in the cytosol. 2-Octaprenyl-3-methyl-6-methoxy-1,4-benzoquinone ,NADPH2:oxygen (EC 1.14.13.-), encoded by mmp0388.
- S-Adenosyl-L-methionine + 2-Octaprenyl-6-hydroxyphenol -> H + S-Adenosyl-homocysteine + 2-Octaprenyl-6-methoxyphenol in the cytosol. 2-octaprenyl-6-hydroxyphenol methylase (EC 2.1.1.64), no gene assigned.
- H + CoA + ATP + Succinylbenzoate <-> PPi + AMP + Succinylbenzoyl-CoA in the cytosol. O-Succinylbenzoate:CoA ligase (AMP-forming) (EC 6.2.1.26), no gene assigned.
- H + Succinylbenzoyl-CoA -> H2O + 1_4-Dihydroxy-2-naphthoyl-CoA in the cytosol. rxn05024 (EC 4.1.3.36), no gene assigned.
- H2O + 1_4-Dihydroxy-2-naphthoyl-CoA -> H + CoA + 1-4-Dihydroxy-2-naphthoate in the cytosol. rxn05023 (EC 3.1.2.-), no gene assigned.
- Chorismate <-> Isochorismate in the cytosol. Chorismate hydroxymutase (EC 5.4.4.2, 5.4.99.6), no gene assigned.
- H + 2-Oxoglutarate + Isochorismate -> CO2 + 2-Succinyl-5-enolpyruvyl-6-hydroxy-3-cyclohexene-1-carboxylate in the cytosol. 2-succinyl-5-enolpyruvyl-6-hydroxy-3-cyclohexene-1-carboxylate (EC 2.2.1.9), no gene assigned.
- 2-Succinyl-5-enolpyruvyl-6-hydroxy-3-cyclohexene-1-carboxylate -> Pyruvate + SHCHC in the cytosol. 2-succinyl-6-hydroxy-2,4-cyclohexadiene-1-carboxylate synthase (EC 4.2.99.20), no gene assigned.